L-arginine biosynthesis IV (archaebacteria) in an organism or community that the file does not name
Subsystem of agita_genomic (mishakula-group/Dechloromonas_agitata_GSM), a genome-scale metabolic model of an organism or community that the file does not name. It holds 5 reactions and 4 genes.

1. hydrogen-carbonate:L-glutamine amido-ligase (ADP-forming, carbamate-phosphorylating) (CBPS), EC 6.3.5.5, 2.7.2.9
   H2O-c0 + 2 ATP-c0 + L-Glutamine-c0 + H2CO3-c0 -> Phosphate-c0 + 2 H+-c0 + 2 ADP-c0 + L-Glutamate-c0 + Carbamoylphosphate-c0  (cytosol)
   Genes: NZ_KI912532_1_33370_30170 and NZ_KI912532_1_34528_33422

2. Carbamoyl-phosphate:L-ornithine carbamoyltransferase (OCBT), EC 2.1.3.3
   Carbamoylphosphate-c0 + Ornithine-c0 -> Phosphate-c0 + H+-c0 + Citrulline-c0  (cytosol)

3. L-Citrulline:L-aspartate ligase (AMP-forming) (rxn01434_c0), EC 6.3.4.5
   ATP-c0 + L-Aspartate-c0 + Citrulline-c0 -> PPi-c0 + 2 H+-c0 + AMP-c0 + L-Argininosuccinate-c0  (cytosol)
   Genes: NZ_KI912532_1_2081739_2082914

4. 2-(Nomega-L-arginino)succinate arginine-lyase (fumarate-forming) (rxn00802_c0), EC 4.3.2.1
   L-Argininosuccinate-c0 <-> Fumarate-c0 + L-Arginine-c0  (cytosol)
   Genes: NZ_KI912532_1_1426874_1425516

5. R07641 (CBPSam), EC 6.3.5.5, 2.7.2.9
   NH3-c0 + 2 ATP-c0 + H2CO3-c0 -> Phosphate-c0 + 2 H+-c0 + 2 ADP-c0 + Carbamoylphosphate-c0  (cytosol)
   Genes: NZ_KI912532_1_33370_30170 and NZ_KI912532_1_34528_33422

Genes: NZ_KI912532_1_33370_30170, NZ_KI912532_1_34528_33422, NZ_KI912532_1_1426874_1425516, NZ_KI912532_1_2081739_2082914